blankName (saracardoso/Metabolic_Models): Transport reactions (part 15 of 21)
Organism: Homo sapiens
4034 reactions and 586 genes.

2825. Transport of Nicotinate D-Ribonucleotide (MAR09840)
   nicotinate ribonucleotide [extracellular] => nicotinate ribonucleotide [cytosol] Closed in the default model.

2826. MAR04275
   nicotinate ribonucleotide [cytosol] => nicotinate ribonucleotide [nucleus] Closed in the default model.

2827. Transport of Orotidylic Acid (MAR09841)
   orotidine-5-phosphate [extracellular] => orotidine-5-phosphate [cytosol] Closed in the default model.

2828. Heme Transport by ABCg2 (MAR09899)
   ATP [cytosol] + H2O [cytosol] + heme [cytosol] => ADP [cytosol] + H+ [cytosol] + heme [extracellular] + Pi [cytosol]
   Genes: ABCG2 Closed in the default model.

2829. Transport of L-Arginosuccinic Acid (MAR09911)
   argininosuccinate [cytosol] => argininosuccinate [extracellular]

2830. Transport of Azelaic Acid (C08261, Azelate), Extracellular (MAR09929)
   azelaic acid [cytosol] <=> azelaic acid [extracellular]

2831. Secretion of 3-Methyl-Thio-Propionate (MAR09955), EC 3.1.1.3
   3-Methyl-Thio-Propionate [cytosol] => 3-Methyl-Thio-Propionate [extracellular]
   Evidence: PMID 3899101, 3085650, 1770796, 3689352 Closed in the default model.

2832. Transport of Phenyl Lactate (MAR09960), EC 3.1.1.4
   H+ [cytosol] + Phenyllactate [cytosol] => H+ [extracellular] + Phenyllactate [extracellular] Closed in the default model.

2833. Transport of 21-Hydroxypregnenolone, Active Transport (MAR09965), EC 3.1.1.4
   21-hydroxypregnenolone [cytosol] + ATP [cytosol] + H2O [cytosol] => ADP [cytosol] + H+ [cytosol] + Pi [cytosol] + 21-hydroxypregnenolone [extracellular] Closed in the default model.

2834. Transport of 21-Hydroxypregnenolone, Diffusion (MAR09966), EC 3.1.1.4
   21-hydroxypregnenolone [cytosol] => 21-hydroxypregnenolone [extracellular] Closed in the default model.

2835. Transport of 3- (4-Hydroxyphenyl)Lactate (MAR09968), EC 3.1.1.4
   4-hydroxyphenyllactate [cytosol] + H+ [cytosol] <=> H+ [extracellular] + 4-hydroxyphenyllactate [extracellular]

2836. Transport of 3- (3-Hydroxy-Phenyl)Propionate Hydroxy Derivative Glucuronide into Urine (MAR09970), EC 3.1.1.4
   3-(3-Hydroxy-Phenyl)Propionate Hydroxy Derivative Glucuronide [cytosol] <=> 3-(3-Hydroxy-Phenyl)Propionate Hydroxy Derivative Glucuronide [extracellular]
   Evidence: PMID 11375750

2837. Transpot of 3-Hydroxypropionate (MAR09972), EC 3.1.1.4
   hydracrylate [cytosol] <=> hydracrylate [extracellular]

2838. Transport of 3-Methoxytyramine, Diffusion (MAR09976), EC 3.1.1.4
   3-methoxytyramine [cytosol] <=> 3-methoxytyramine [extracellular]

2839. Transport of 3-Ureidoisobutyrate, Diffusion (MAR09977), EC 3.1.1.4
   3-ureidoisobutyrate [cytosol] => 3-ureidoisobutyrate [extracellular] Closed in the default model.

2840. Diffusion of 4-Acetamidobutanoate (MAR09978), EC 3.1.1.4
   4-acetamidobutanoate [extracellular] <=> 4-acetamidobutanoate [cytosol]

2841. Transport of 4- (Trimethylammonio)Butanoate, Sodium Symport (MAR09979), EC 3.1.1.4
   gamma-butyrobetaine [cytosol] + Na+ [cytosol] => Na+ [extracellular] + gamma-butyrobetaine [extracellular] Closed in the default model.

2842. Transport of 4- (Trimethylammonio)Butanoate, Proton Symport (MAR09980), EC 3.1.1.4
   gamma-butyrobetaine [cytosol] + H+ [cytosol] <=> H+ [extracellular] + gamma-butyrobetaine [extracellular]

2843. Transport of 5, 6-Dihydrouracil, Sodium Symport (MAR09983), EC 3.1.1.4
   5,6-Dihydrouracil [cytosol] + Na+ [cytosol] => Na+ [extracellular] + 5,6-Dihydrouracil [extracellular] Closed in the default model.

2844. Transport of 5, 6-Dihydrouracil, Diffusion (MAR09984), EC 3.1.1.4
   5,6-Dihydrouracil [cytosol] <=> 5,6-Dihydrouracil [extracellular]

2845. Transport of 5(S)-HPETE, Active Transport (MAR09986), EC 3.1.1.4
   5(S)-HPETE [cytosol] + ATP [cytosol] + H2O [cytosol] => ADP [cytosol] + H+ [cytosol] + Pi [cytosol] + 5(S)-HPETE [extracellular]
   Evidence: PMID 9831619, 5555776, 23104810 Closed in the default model.

2846. Transport of 5(S)-HPETE, Diffusion (MAR09987), EC 3.1.1.4
   5(S)-HPETE [cytosol] <=> 5(S)-HPETE [extracellular]

2847. D-Arabitol Transport via Diffusion (MAR09990), EC 3.1.1.4
   D-Arabitol [extracellular] => D-Arabitol [cytosol] Closed in the default model.

2848. D-Arabitol Transport in via Proton Symporter (MAR09991), EC 3.1.1.4
   H+ [extracellular] + D-Arabitol [extracellular] <=> H+ [cytosol] + D-Arabitol [cytosol]

2849. Transport of N-Acetyl-L-Glutamate, Diffusion (MAR09993), EC 3.1.1.4
   N-acetyl-L-glutamate [cytosol] => N-acetyl-L-glutamate [extracellular] Closed in the default model.

2850. Intra-Cellular Transport of Acetyl-Glycine (MAR09994), EC 3.1.1.4
   Acetyl-Glycine [mitochondria] <=> Acetyl-Glycine [cytosol]
   Evidence: PMID 24816252

2851. Extracellular Transport of Acetyl-Glycine (MAR09995), EC 3.1.1.4
   Acetyl-Glycine [cytosol] <=> Acetyl-Glycine [extracellular]
   Evidence: PMID 24816252

2852. Intracellular Transport of Acetyl-Lysine (MAR09997), EC 3.1.1.4
   Acetyl-L-Lysine [mitochondria] => Acetyl-L-Lysine [cytosol] Closed in the default model.

2853. Transport of Acetyl-Lysine, Extracellular (MAR09996), EC 3.1.1.4
   Acetyl-L-Lysine [cytosol] => Acetyl-L-Lysine [extracellular] Closed in the default model.

2854. Diffusion of N(2)-Acetyl-L-Ornithine (MAR09998), EC 3.1.1.4
   N-acetylornithine [cytosol] <=> N-acetylornithine [extracellular]

2855. Intra-Cellular Transport of Acetyl-Threonine (MAR09999), EC 3.1.1.4
   Acetyl-Threonine [mitochondria] => Acetyl-Threonine [cytosol]
   Evidence: PMID 24816252 Closed in the default model.

2856. Extracellular Transport of Acetyl-Threonine (MAR10000), EC 3.1.1.4
   Acetyl-Threonine [cytosol] => Acetyl-Threonine [extracellular]
   Evidence: PMID 24816252 Closed in the default model.

2857. Transport of Adipic Acid, Diffusion (MAR10001), EC 3.1.1.4
   Adipic Acid [cytosol] <=> Adipic Acid [extracellular]
   Evidence: PMID 20086080, 16829065, 19801636, 10446294

2858. Secretion of 2-Hydroxyadipic Acid (MAR10002), EC 3.1.1.4
   2-Hydroxyadipic Acid [cytosol] => 2-Hydroxyadipic Acid [extracellular] Closed in the default model.

2859. Transport of Allantoin (MAR10003), EC 3.1.1.4
   allantoin [cytosol] <=> allantoin [extracellular]

2860. Transport of S-Adenosyl-L-Methionine, Paracellular Transport (MAR10004), EC 3.1.1.4
   SAM [cytosol] <=> SAM [extracellular]
   Evidence: PMID 15901349

2861. Secretion of 19-Hydroxyandrost-4-Ene-3, 17-Dione (MAR10005), EC 3.1.2.2
   19-Hydroxyandrost-4-Ene-3,17-Dione [cytosol] => 19-Hydroxyandrost-4-Ene-3,17-Dione [extracellular] Closed in the default model.

2862. Transport of Biliverdin (MAR10006), EC 3.1.2.2
   biliverdin [cytosol] + Na+ [cytosol] => Na+ [extracellular] + biliverdin [extracellular] Closed in the default model.

2863. (S)-2-Aminobutanoate (MAR10007), EC 3.1.2.2
   (S)-2-aminobutanoate [cytosol] <=> (S)-2-aminobutanoate [extracellular]

2864. Transport of N-Acetylmethionine, Extracellular (MAR10008), EC 3.1.4.2
   Na+ [cytosol] + N-acetylmethionine [cytosol] => Na+ [extracellular] + N-acetylmethionine [extracellular]
   Genes: SLC13A3
   Evidence: PMID 15337171, 21554324 Closed in the default model.

2865. Transport of N-Acetylmethionine, Intracellular (MAR10009), EC 3.5.1.17
   N-acetylmethionine [cytosol] => N-acetylmethionine [mitochondria]
   Evidence: PMID 15337171, 21554324 Closed in the default model.

2866. Transport of Lithocholate, Intracellular (MAR10012)
   lithocholate [endoplasmic reticulum] => lithocholate [cytosol] Closed in the default model.

2867. Transport of Lithocholate, Intracellular (MAR10013)
   lithocholate [peroxisome] => lithocholate [cytosol] Closed in the default model.

2868. Transport of Deoxycholate (MAR10014)
   3alpha,12alpha-dihydroxy-5beta-cholanate [cytosol] + ATP [cytosol] + H2O [cytosol] => ADP [cytosol] + H+ [cytosol] + Pi [cytosol] + 3alpha,12alpha-dihydroxy-5beta-cholanate [extracellular]
   Genes: ABCB11 or ABCC3 or ABCC11 Closed in the default model.

2869. Transport of 13(S)-HPODE, Active (MAR10016)
   13(S)-HPODE [cytosol] + ATP [cytosol] + H2O [cytosol] => ADP [cytosol] + H+ [cytosol] + Pi [cytosol] + 13(S)-HPODE [extracellular]
   Evidence: PMID 9831619, 5555776, 23104810 Closed in the default model.

2870. Transport of 13(S)-HPODE, Diffusion (MAR10017)
   13(S)-HPODE [cytosol] <=> 13(S)-HPODE [extracellular]

2871. Transport of 5(S)-HETE, Active Transport (MAR10018)
   5(S)-HETE [cytosol] + ATP [cytosol] + H2O [cytosol] => ADP [cytosol] + H+ [cytosol] + Pi [cytosol] + 5(S)-HETE [extracellular]
   Evidence: PMID 9831619, 5555776, 23104810 Closed in the default model.

2872. Transport of 5(S)-HETE, Diffusion (MAR10019)
   5(S)-HETE [cytosol] <=> 5(S)-HETE [extracellular]

2873. Transport of Taurodeoxycholate (MAR10020)
   ATP [cytosol] + H2O [cytosol] + taurodeoxycholate [cytosol] => ADP [cytosol] + H+ [cytosol] + Pi [cytosol] + taurodeoxycholate [extracellular]
   Genes: ABCB11 or ABCC3 or ABCC11 Closed in the default model.

2874. Transport of Prostaglandin A2, Intracellular (MAR10032)
   prostaglandin A2 [mitochondria] => prostaglandin A2 [cytosol] Closed in the default model.

2875. Transport of Lipoxin A4, Proton Symport (MAR10136)
   H+ [cytosol] + lipoxin A4 [cytosol] <=> H+ [extracellular] + lipoxin A4 [extracellular]
   Evidence: PMID 7810593

2876. Transport of Lipoxin B4, Proton Symport (MAR10137)
   H+ [cytosol] + lipoxin B4 [cytosol] => H+ [extracellular] + lipoxin B4 [extracellular]
   Evidence: PMID 7810593 Closed in the default model.

2877. Transport of Anandamide, Diffusion (MAR10140)
   anandamide [cytosol] <=> anandamide [extracellular]
   Evidence: PMID 15979096, 15930521

2878. Transport of 5, 6-EET, Active Transport (MAR10141)
   5,6-EET [cytosol] + ATP [cytosol] + H2O [cytosol] => ADP [cytosol] + H+ [cytosol] + Pi [cytosol] + 5,6-EET [extracellular]
   Evidence: PMID 9831619, 5555776, 23104810 Closed in the default model.

2879. Transport of 5, 6-EET, Diffusion (MAR10142)
   5,6-EET [cytosol] <=> 5,6-EET [extracellular]

2880. Transport of 8, 9-EET, Diffusion (MAR10143)
   8,9-EET [cytosol] <=> 8,9-EET [extracellular]

2881. Transport of 8, 9-EET, Active Transport (MAR10144)
   8,9-EET [cytosol] + ATP [cytosol] + H2O [cytosol] => ADP [cytosol] + H+ [cytosol] + Pi [cytosol] + 8,9-EET [extracellular]
   Evidence: PMID 9831619, 5555776, 23104810 Closed in the default model.

2882. Transport of 9 (10)-Epome, Active Transport (MAR10148)
   9(10)-EpOME [cytosol] + ATP [cytosol] + H2O [cytosol] => ADP [cytosol] + H+ [cytosol] + Pi [cytosol] + 9(10)-EpOME [extracellular]
   Evidence: PMID 9831619, 5555776, 23104810 Closed in the default model.

2883. Transport of 9 (10)-Epome, Diffusion (MAR10149)
   9(10)-EpOME [cytosol] <=> 9(10)-EpOME [extracellular]

2884. Transport of 12 (13)-Epome, FATP (MAR10150)
   12(13)-EpOME [cytosol] + ATP [cytosol] + H2O [cytosol] => ADP [cytosol] + H+ [cytosol] + Pi [cytosol] + 12(13)-EpOME [extracellular]
   Evidence: PMID 9831619, 5555776, 23104810 Closed in the default model.

2885. Transport of 12 (13)-Epome, Diffusion (MAR10151)
   12(13)-EpOME [cytosol] <=> 12(13)-EpOME [extracellular]

2886. Transport of 6-Oxo-Prostaglandin F1Alpha, Intracellular (MAR10153)
   6-oxo-prostaglandin F1alpha [endoplasmic reticulum] => 6-oxo-prostaglandin F1alpha [cytosol] Closed in the default model.

2887. Transport of 5Beta-Cholestane-3Alpha, 7Alpha, 12Alpha, 24S, 25-Pentol, Active Transport (MAR10155)
   ATP [cytosol] + H2O [cytosol] + 5beta-cholestane-3alpha,7alpha,12alpha,24s,25-pentol [cytosol] => ADP [cytosol] + H+ [cytosol] + Pi [cytosol] + 5beta-cholestane-3alpha,7alpha,12alpha,24s,25-pentol [extracellular]
   Genes: ABCB11 or ABCC3 or ABCC11 Closed in the default model.

2888. Active Transport of 8-Dehydrocholesterol (MAR10157)
   ATP [cytosol] + H2O [cytosol] + 8-Dehydrocholesterol [cytosol] => ADP [cytosol] + H+ [cytosol] + Pi [cytosol] + 8-Dehydrocholesterol [extracellular] Closed in the default model.

2889. Transport of 8-Dehydrocholesterol, Diffusion (MAR10158)
   8-Dehydrocholesterol [cytosol] => 8-Dehydrocholesterol [extracellular] Closed in the default model.

2890. Transport of Acetyl-Alanine (MAR10159)
   N-acetyl-L-alanine [cytosol] => N-acetyl-L-alanine [extracellular] Closed in the default model.

2891. Transport of N-Acetyl-L-Asparagine (MAR10160)
   N-acetyl-L-asparagine [cytosol] => N-acetyl-L-asparagine [extracellular] Closed in the default model.

2892. Transport for Beta-Hydroxy-Beta-Methylbutyrate (MAR10161)
   beta-hydroxy-beta-methylbutyrate [cytosol] <=> beta-hydroxy-beta-methylbutyrate [extracellular]

2893. Transport of 6-Trans-Leukotriene B4, Active Transport (MAR10163)
   6-trans-LTB4 [cytosol] + ATP [cytosol] + H2O [cytosol] => ADP [cytosol] + H+ [cytosol] + Pi [cytosol] + 6-trans-LTB4 [extracellular]
   Evidence: PMID 7966417

2894. Transport of Cis, Cis-11, 14-Eicosadienoyl Coenzyme A, Active Transport (MAR10166)
   ATP [cytosol] + H2O [cytosol] + Cis,Cis-11,14-Eicosadienoic Acid [cytosol] => ADP [cytosol] + H+ [cytosol] + Pi [cytosol] + Cis,Cis-11,14-Eicosadienoic Acid [extracellular]
   Evidence: PMID 24653705, 9831619, 5555776, 23104810 Closed in the default model.

2895. Transport of Cis, Cis-11, 14-Eicosadienoyl Coenzyme A, Diffusion (MAR10167)
   Cis,Cis-11,14-Eicosadienoic Acid [cytosol] <=> Cis,Cis-11,14-Eicosadienoic Acid [extracellular]

2896. Transport of Androsterone Sulfate (MAR10169)
   androsterone sulfate [cytosol] <=> androsterone sulfate [extracellular]
   Evidence: PMID 20649839, 16317684

2897. Transport of 5, 12, 20-Trihete, Active Transport (MAR10170)
   5,12,20-TriHETE [cytosol] + ATP [cytosol] + H2O [cytosol] => ADP [cytosol] + H+ [cytosol] + Pi [cytosol] + 5,12,20-TriHETE [extracellular]
   Evidence: PMID 7966417 Closed in the default model.

2898. Transport of Leukotriene B5, Active Transport (MAR10172)
   ATP [cytosol] + H2O [cytosol] + leukotriene B5 [cytosol] => ADP [cytosol] + H+ [cytosol] + Pi [cytosol] + leukotriene B5 [extracellular]
   Evidence: PMID 7966417

2899. Intracellular Transport of Cortisone (MAR10175)
   cortisone [endoplasmic reticulum] => cortisone [cytosol]
   Evidence: PMID 20649839, 16317684 Closed in the default model.

2900. Extracellular Transport of Cortisone (MAR10174)
   cortisone [cytosol] <=> cortisone [extracellular]
   Evidence: PMID 20649839, 16317684

2901. Transport of Dodecanedioic Acid by FATP (MAR10176)
   ATP [cytosol] + H2O [cytosol] + Dodecanedioic Acid [cytosol] => ADP [cytosol] + H+ [cytosol] + Pi [cytosol] + Dodecanedioic Acid [extracellular]
   Evidence: PMID 24653705, 9831619, 5555776, 23104810 Closed in the default model.

2902. Transport of Dodecanedioic Acid by Diffusion (MAR10177)
   Dodecanedioic Acid [cytosol] <=> Dodecanedioic Acid [extracellular]

2903. Transport of N-Formimidoyl-L-Glutamate (MAR10355)
   N-formimino-L-glutamate [cytosol] => N-formimino-L-glutamate [extracellular] Closed in the default model.

2904. Transport of Galactitol (MAR10356)
   galactitol [cytosol] <=> galactitol [extracellular]

2905. Transport of Glycerol-2-Phosphate (MAR10359)
   2 H+ [cytosol] + Glycerol 2-Phosphate [cytosol] => 2 H+ [extracellular] + Glycerol 2-Phosphate [extracellular] Closed in the default model.

2906. Transport of Methylmalonate, Antiport with Phsophate (MAR10366)
   methylmalonate [cytosol] + Pi [extracellular] => Pi [cytosol] + methylmalonate [extracellular]
   Evidence: PMID 18213522 Closed in the default model.

2907. Transport of Hexadecanediocacid by FATP (MAR10368)
   ATP [cytosol] + H2O [cytosol] + Hexadecanediocacid [cytosol] => ADP [cytosol] + H+ [cytosol] + Pi [cytosol] + Hexadecanediocacid [extracellular]
   Evidence: PMID 24653705, 9831619, 5555776, 23104810 Closed in the default model.

2908. Transport of Hexadecanediocacid by Diffusion (MAR10369)
   Hexadecanediocacid [cytosol] <=> Hexadecanediocacid [extracellular]
   Evidence: PMID 10331655, 11478366

2909. Transport of Homogentisate (MAR10370)
   homogentisate [cytosol] <=> homogentisate [extracellular]

2910. Transport of Homocitrulline (MAR10372)
   Homocitrulline [cytosol] <=> Homocitrulline [extracellular]

2911. 3- (3-Hydroxyphenyl)Propionate Transport via Proton Symport, Reversible into Caco 2 Cells (MAR10373)
   H+ [extracellular] + 3-(3-Hydroxy-Phenyl)Propionate [extracellular] <=> H+ [cytosol] + 3-(3-Hydroxy-Phenyl)Propionate [cytosol]
   Evidence: PMID 15479001, 12663291, 12739169

2912. Transport of Hexanoate, Peroxisome (MAR10376)
   hexanoyl-CoA [peroxisome] => hexanoyl-CoA [cytosol] Closed in the default model.

2913. MAR00169
   hexanoyl-CoA [cytosol] <=> hexanoyl-CoA [mitochondria]
   Genes: DBI

2914. Transport of Hexanoate, Cytosol (MAR10375)
   hexanoyl-CoA [cytosol] <=> hexanoyl-CoA [extracellular]

2915. Transport of W-Carboxy Leukotriene B4, Active Transport (MAR10380)
   20-COOH-LTB4 [cytosol] + ATP [cytosol] + H2O [cytosol] => ADP [cytosol] + H+ [cytosol] + Pi [cytosol] + 20-COOH-LTB4 [extracellular]
   Evidence: PMID 7966417 Closed in the default model.

2916. Transport of W-Hydroxyl Leukotriene B4, Intracellular Transport (MAR10382)
   20-OH-LTB4 [endoplasmic reticulum] + ATP [endoplasmic reticulum] + H2O [endoplasmic reticulum] => 20-OH-LTB4 [cytosol] + ADP [endoplasmic reticulum] + H+ [endoplasmic reticulum] + Pi [endoplasmic reticulum]
   Evidence: PMID 7966417 Closed in the default model.

2917. Transport of W-Hydroxyl Leukotriene B4, Active Transport (MAR10381)
   20-OH-LTB4 [cytosol] + ATP [cytosol] + H2O [cytosol] => ADP [cytosol] + H+ [cytosol] + Pi [cytosol] + 20-OH-LTB4 [extracellular]
   Evidence: PMID 7966417 Closed in the default model.

2918. Transport of L-Pipecolic Acid by Sodium Symport, Extracellular (MAR10384)
   Na+ [cytosol] + L-pipecolate [cytosol] <=> Na+ [extracellular] + L-pipecolate [extracellular]
   Evidence: PMID 7464982

2919. Transport of L-Pipecolic Acid by Sodium Symport, Intracellular (MAR10385)
   Na+ [cytosol] + L-pipecolate [cytosol] <=> L-pipecolate [peroxisome] + Na+ [peroxisome]
   Evidence: PMID 7464982

2920. Transport of Lathosterol, Energy Dependant (MAR10386)
   ATP [cytosol] + H2O [cytosol] + lathosterol [cytosol] => ADP [cytosol] + H+ [cytosol] + Pi [cytosol] + lathosterol [extracellular] Closed in the default model.

2921. Transport of Lathosterol, Diffusion (MAR10387)
   lathosterol [cytosol] <=> lathosterol [extracellular]

2922. Transport of (R)-Mevalonate (MAR10388)
   (R)-mevalonate [cytosol] <=> (R)-mevalonate [extracellular]
   Evidence: PMID 3643925

2923. Transport of N- (Omega)-Hydroxyarginine, Diffusion (MAR10391)
   N-(omega)-hydroxyarginine [cytosol] => N-(omega)-hydroxyarginine [extracellular] Closed in the default model.

2924. Transport of Phenylacetate by Diffusion (MAR10393)
   phenylacetate [cytosol] <=> phenylacetate [extracellular]

2925. Transport of Erythro-5-Hydroxy-L-Lysinium, Diffusion (MAR10394)
   L-hydroxylysine [cytosol] <=> L-hydroxylysine [extracellular]

2926. Transport of O-Phospho-L-Serine, Diffusion (MAR10396)
   3-phosphoserine [cytosol] <=> 3-phosphoserine [extracellular]

2927. Transport of L-Saccharopinate, Intracellular (MAR10397)
   saccharopine [cytosol] => saccharopine [mitochondria] Closed in the default model.

2928. Transport of L-Saccharopinate, Extracellular (MAR10398)
   saccharopine [cytosol] => saccharopine [extracellular] Closed in the default model.

2929. Transport of Sebacic Acid by Diffusion (MAR10399)
   Sebacicacid [cytosol] <=> Sebacicacid [extracellular]
   Evidence: PMID 20086080, 16829065, 19801636, 10446294

2930. Transport of Suberic Acid by Diffusion (MAR10400)
   Suberic Acid [cytosol] <=> Suberic Acid [extracellular]
   Evidence: PMID 20086080, 16829065, 19801636, 10446294

2931. Transport of Cis-5, 8-Tetradecadienoic Acid, Active Transport (MAR10401)
   ATP [cytosol] + H2O [cytosol] + Cia-5,8, Tetradecadienoic Acid [cytosol] => ADP [cytosol] + H+ [cytosol] + Pi [cytosol] + Cia-5,8, Tetradecadienoic Acid [extracellular]
   Evidence: PMID 24653705, 9831619, 5555776, 23104810 Closed in the default model.

2932. Transport of Cis-5, 8-Tetradecadienoic Acid, Diffusion (MAR10402)
   Cia-5,8, Tetradecadienoic Acid [cytosol] => Cia-5,8, Tetradecadienoic Acid [extracellular] Closed in the default model.

2933. Transport of L-Threonate by Active Transport (MAR10404)
   ATP [cytosol] + H2O [cytosol] + threonate [cytosol] => ADP [cytosol] + H+ [cytosol] + Pi [cytosol] + threonate [extracellular]
   Evidence: PMID 10420182 Closed in the default model.

2934. Transport of Urocanate (MAR10408)
   urocanate [cytosol] <=> urocanate [extracellular]

2935. Transport of W-Hydroxyl Arachidonic Acid, Intracellular (MAR10411)
   10-HETE [endoplasmic reticulum] + ATP [endoplasmic reticulum] + H2O [endoplasmic reticulum] => 10-HETE [cytosol] + ADP [endoplasmic reticulum] + H+ [endoplasmic reticulum] + Pi [endoplasmic reticulum]
   Evidence: PMID 24653705, 9831619, 5555776, 23104810 Closed in the default model.

2936. Transport of Acetyl Isoleucine, Intracellular (MAR10413)
   Acetyl Isoleucine (Chemspider Id: 9964364) [mitochondria] => Acetyl Isoleucine (Chemspider Id: 9964364) [cytosol] Closed in the default model.

2937. Transport of Acetyl Isoleucine, Extracellular (MAR10414)
   Acetyl Isoleucine (Chemspider Id: 9964364) [cytosol] => Acetyl Isoleucine (Chemspider Id: 9964364) [extracellular] Closed in the default model.

2938. Transport of Acetyl Leucine, Intracellular (MAR10417)
   N-Acetylleucine [mitochondria] => N-Acetylleucine [cytosol] Closed in the default model.

2939. Transport of Acetyl Leucine, Extracellular (MAR10418)
   N-Acetylleucine [cytosol] => N-Acetylleucine [extracellular] Closed in the default model.

2940. Transport of Acetyl Homoserine, Intracellular (MAR10420)
   Acetylhomoserine [mitochondria] => Acetylhomoserine [cytosol] Closed in the default model.

2941. Transport of Acetyl Homoserine, Extracellular (MAR10421)
   Acetylhomoserine [cytosol] => Acetylhomoserine [extracellular] Closed in the default model.

2942. Transport of Phenylacetylglycine, Extracellular (MAR10423)
   Phenylacetylglycine_phacgly [cytosol] => Phenylacetylglycine_phacgly [extracellular] Closed in the default model.

2943. Transport of Estriol (MAR10425)
   ATP [cytosol] + estriol [cytosol] + H2O [cytosol] => ADP [cytosol] + estriol [extracellular] + H+ [cytosol] + Pi [cytosol]
   Evidence: PMID 19489700 Closed in the default model.

2944. P-Cresol Uptake into the Liver (MAR10465)
   P-Cresol [extracellular] => P-Cresol [cytosol]
   Evidence: PMID 21343587 Closed in the default model.

2945. Transport of Trehalose, Reversible (MAR10481)
   trehalose [extracellular] => trehalose [cytosol]
   Evidence: PMID 12065209 Closed in the default model.

2946. Transport of 16Alpha-Hydroxyestrone (MAR10482)
   16alpha-hydroxyestrone [cytosol] <=> 16alpha-hydroxyestrone [extracellular]
   Evidence: PMID 24870542

2947. Transport of Maltotetraose, Reversible (MAR10484)
   maltotetraose [extracellular] <=> maltotetraose [cytosol]
   Evidence: PMID 24870542

2948. Transport of 6,7-Dihydrobiopterin (MAR10488)
   dihydrobiopterin [cytosol] <=> dihydrobiopterin [extracellular]
   Evidence: PMID 24870542

2949. Transport of AlaArgCys, Extracellular (MAR10739)
   H+ [extracellular] + Alanyl-Arginyl-Cysteine [extracellular] => H+ [cytosol] + Alanyl-Arginyl-Cysteine [cytosol]
   Genes: SLC15A1 or SLC15A2 Closed in the default model.

2950. Transport of AlaArgGly, Extracellular (MAR10740)
   H+ [extracellular] + Alanyl-Arginyl-Glycine [extracellular] => H+ [cytosol] + Alanyl-Arginyl-Glycine [cytosol]
   Genes: SLC15A1 or SLC15A2 Closed in the default model.

2951. Transport of AlaAsnLeu, Extracellular (MAR10741)
   H+ [extracellular] + Alanyl-Asparaginyl-Leucine [extracellular] => H+ [cytosol] + Alanyl-Asparaginyl-Leucine [cytosol]
   Genes: SLC15A1 or SLC15A2 Closed in the default model.

2952. Transport of AlaGlyLys, Extracellular (MAR10742)
   H+ [extracellular] + Alanyl-Glycyl-Lysine [extracellular] => H+ [cytosol] + Alanyl-Glycyl-Lysine [cytosol]
   Genes: SLC15A1 or SLC15A2 Closed in the default model.

2953. Transport of AlaHisAla, Extracellular (MAR10743)
   H+ [extracellular] + Alanyl-Histidyl-Alanine [extracellular] => H+ [cytosol] + Alanyl-Histidyl-Alanine [cytosol]
   Genes: SLC15A1 or SLC15A2 Closed in the default model.

2954. Transport of AlaLysThr, Extracellular (MAR10744)
   H+ [extracellular] + Alanyl-Lysine-Threonine [extracellular] => H+ [cytosol] + Alanyl-Lysine-Threonine [cytosol]
   Genes: SLC15A1 or SLC15A2 Closed in the default model.

2955. Transport of ArgAlaAla, Extracellular (MAR10745)
   H+ [extracellular] + Arginyl-Alanyl-Alanine [extracellular] => H+ [cytosol] + Arginyl-Alanyl-Alanine [cytosol]
   Genes: SLC15A1 or SLC15A2 Closed in the default model.

2956. Transport of ArgAlaPhe, Extracellular (MAR10746)
   H+ [extracellular] + Arginyl-Alanine-Phenylalanine [extracellular] => H+ [cytosol] + Arginyl-Alanine-Phenylalanine [cytosol]
   Genes: SLC15A1 or SLC15A2 Closed in the default model.

2957. Transport of ArgAlaThr, Extracellular (MAR10747)
   H+ [extracellular] + Arginyl-Alanyl-Threonine [extracellular] => H+ [cytosol] + Arginyl-Alanyl-Threonine [cytosol]
   Genes: SLC15A1 or SLC15A2 Closed in the default model.

2958. Transport of ArgArg, Extracellular (MAR10748)
   H+ [extracellular] + Arginyl-Arginine [extracellular] => H+ [cytosol] + Arginyl-Arginine [cytosol]
   Genes: SLC15A1 or SLC15A2 Closed in the default model.

2959. Transport of ArgArgLys, Extracellular (MAR10749)
   H+ [extracellular] + Arginyl-Arginyl-Lysine [extracellular] => H+ [cytosol] + Arginyl-Arginyl-Lysine [cytosol]
   Genes: SLC15A1 or SLC15A2 Closed in the default model.

2960. Transport of ArgArgMet, Extracellular (MAR10750)
   H+ [extracellular] + Arginyl-Arginyl-Metheonine [extracellular] => H+ [cytosol] + Arginyl-Arginyl-Metheonine [cytosol]
   Genes: SLC15A1 or SLC15A2 Closed in the default model.

2961. Transport of ArgCysGly, Extracellular (MAR10751)
   H+ [extracellular] + Arginyl-Cystinyl-Glycine [extracellular] => H+ [cytosol] + Arginyl-Cystinyl-Glycine [cytosol]
   Genes: SLC15A1 or SLC15A2 Closed in the default model.

2962. Transport of ArgCysSer, Extracellular (MAR10752)
   H+ [extracellular] + Arginyl-Cystinyl-Serine [extracellular] => H+ [cytosol] + Arginyl-Cystinyl-Serine [cytosol]
   Genes: SLC15A1 or SLC15A2 Closed in the default model.

2963. Transport of ArgGluGlu, Extracellular (MAR10753)
   H+ [extracellular] + Arginyl-Glutamyl-Glutamate [extracellular] => H+ [cytosol] + Arginyl-Glutamyl-Glutamate [cytosol]
   Genes: SLC15A1 or SLC15A2 Closed in the default model.

2964. Transport of ArgGluPro, Extracellular (MAR10754)
   H+ [extracellular] + Arginyl-Glutamyl-Proline [extracellular] => H+ [cytosol] + Arginyl-Glutamyl-Proline [cytosol]
   Genes: SLC15A1 or SLC15A2 Closed in the default model.

2965. Transport of ArgGlyGly, Extracellular (MAR10755)
   H+ [extracellular] + Arginyl-Glycyl-Glycine [extracellular] => H+ [cytosol] + Arginyl-Glycyl-Glycine [cytosol]
   Genes: SLC15A1 or SLC15A2 Closed in the default model.

2966. Transport of ArgHisThr, Extracellular (MAR10756)
   H+ [extracellular] + Arginyl-Histidyl-Threonine [extracellular] => H+ [cytosol] + Arginyl-Histidyl-Threonine [cytosol]
   Genes: SLC15A1 or SLC15A2 Closed in the default model.

2967. Transport of ArgLeuPhe, Extracellular (MAR10757)
   H+ [extracellular] + Arginyl-Leucyl-Phenylalanine [extracellular] => H+ [cytosol] + Arginyl-Leucyl-Phenylalanine [cytosol]
   Genes: SLC15A1 or SLC15A2 Closed in the default model.

2968. Transport of ArgLysAsp, Extracellular (MAR10758)
   H+ [extracellular] + Arginyl-Lysyl-Aspartate [extracellular] => H+ [cytosol] + Arginyl-Lysyl-Aspartate [cytosol]
   Genes: SLC15A1 or SLC15A2 Closed in the default model.

2969. Transport of ArgPheArg, Extracellular (MAR10759)
   H+ [extracellular] + Arginyl-Phenylalanine-Arginine [extracellular] => H+ [cytosol] + Arginyl-Phenylalanine-Arginine [cytosol]
   Genes: SLC15A1 or SLC15A2 Closed in the default model.

2970. Transport of ArgProMet, Extracellular (MAR10760)
   H+ [extracellular] + Arginyl-Prolyl-Methionine [extracellular] => H+ [cytosol] + Arginyl-Prolyl-Methionine [cytosol]
   Genes: SLC15A1 or SLC15A2 Closed in the default model.

2971. Transport of ArgProThr, Extracellular (MAR10761)
   H+ [extracellular] + Arginyl-Prolyl-Threonine [extracellular] => H+ [cytosol] + Arginyl-Prolyl-Threonine [cytosol]
   Genes: SLC15A1 or SLC15A2 Closed in the default model.

2972. Transport of ArgSerSer, Extracellular (MAR10762)
   H+ [extracellular] + Arginyl-Seryl-Serine [extracellular] => H+ [cytosol] + Arginyl-Seryl-Serine [cytosol]
   Genes: SLC15A1 or SLC15A2 Closed in the default model.

2973. Transport of ArgtyrVal, Extracellular (MAR10763)
   H+ [extracellular] + Argtyrval [extracellular] => H+ [cytosol] + Argtyrval [cytosol]
   Genes: SLC15A1 or SLC15A2 Closed in the default model.

2974. Transport of ArgValCys, Extracellular (MAR10764)
   H+ [extracellular] + Arginyl-Valyl-Cysteine [extracellular] => H+ [cytosol] + Arginyl-Valyl-Cysteine [cytosol]
   Genes: SLC15A1 or SLC15A2 Closed in the default model.

2975. Transport of ArgValTrp, Extracellular (MAR10765)
   H+ [extracellular] + Arginyl-Valyl-Tryptophan [extracellular] => H+ [cytosol] + Arginyl-Valyl-Tryptophan [cytosol]
   Genes: SLC15A1 or SLC15A2 Closed in the default model.

2976. Transport of AsnAsnArg, Extracellular (MAR10766)
   H+ [extracellular] + Asparaginyl-Asparaginyl-Arginine [extracellular] => H+ [cytosol] + Asparaginyl-Asparaginyl-Arginine [cytosol]
   Genes: SLC15A1 or SLC15A2 Closed in the default model.

2977. Transport of AsnCysCys, Extracellular (MAR10767)
   H+ [extracellular] + Asparaginyl-Cysteinyl-Cysteine [extracellular] => H+ [cytosol] + Asparaginyl-Cysteinyl-Cysteine [cytosol]
   Genes: SLC15A1 or SLC15A2 Closed in the default model.

2978. Transport of AsnMetPro, Extracellular (MAR10768)
   H+ [extracellular] + Asparaginyl-Methionyl-Proline [extracellular] => H+ [cytosol] + Asparaginyl-Methionyl-Proline [cytosol]
   Genes: SLC15A1 or SLC15A2 Closed in the default model.

2979. Transport of AsnPheAsp, Extracellular (MAR10769)
   H+ [extracellular] + Asparaginyl-Phenylalanyl-Aspartate [extracellular] => H+ [cytosol] + Asparaginyl-Phenylalanyl-Aspartate [cytosol]
   Genes: SLC15A1 or SLC15A2 Closed in the default model.

2980. Transport of AsnPheCys, Extracellular (MAR10770)
   H+ [extracellular] + Asparaginyl-Phenylalanyl-Cysteine [extracellular] => H+ [cytosol] + Asparaginyl-Phenylalanyl-Cysteine [cytosol]
   Genes: SLC15A1 or SLC15A2 Closed in the default model.

2981. Transport of AsntyrGly, Extracellular (MAR10771)
   H+ [extracellular] + Asparaginyl-Tyrosyl-Glycine [extracellular] => H+ [cytosol] + Asparaginyl-Tyrosyl-Glycine [cytosol]
   Genes: SLC15A1 or SLC15A2 Closed in the default model.

2982. Transport of AsntyrPhe, Extracellular (MAR10772)
   H+ [extracellular] + Asparaginyl-Tyrosyl-Phenylalanine [extracellular] => H+ [cytosol] + Asparaginyl-Tyrosyl-Phenylalanine [cytosol]
   Genes: SLC15A1 or SLC15A2 Closed in the default model.

2983. Transport of AsntyrThr, Extracellular (MAR10773)
   H+ [extracellular] + Asparaginyl-Tyrosyl-Threonine [extracellular] => H+ [cytosol] + Asparaginyl-Tyrosyl-Threonine [cytosol]
   Genes: SLC15A1 or SLC15A2 Closed in the default model.

2984. Transport of AspAlaArg, Extracellular (MAR10774)
   H+ [extracellular] + Asparaginyl-Alanyl-Arginine [extracellular] => H+ [cytosol] + Asparaginyl-Alanyl-Arginine [cytosol]
   Genes: SLC15A1 or SLC15A2 Closed in the default model.

2985. Transport of AspAsnGlu, Extracellular (MAR10775)
   H+ [extracellular] + Aspartyl-Asparaginyl-Glutamate [extracellular] => H+ [cytosol] + Aspartyl-Asparaginyl-Glutamate [cytosol]
   Genes: SLC15A1 or SLC15A2 Closed in the default model.

2986. Transport of AspGlu, Extracellular (MAR10776)
   H+ [extracellular] + Aspartyl-Glutamate [extracellular] => H+ [cytosol] + Aspartyl-Glutamate [cytosol]
   Genes: SLC15A1 or SLC15A2 Closed in the default model.

2987. Transport of AspGluPro, Extracellular (MAR10777)
   H+ [extracellular] + Aspartyl-Glutamyl-Proline [extracellular] => H+ [cytosol] + Aspartyl-Glutamyl-Proline [cytosol]
   Genes: SLC15A1 or SLC15A2 Closed in the default model.

2988. Transport of AspGluTrp, Extracellular (MAR10778)
   H+ [extracellular] + Aspartyl-Glutamyl-Tryptophan [extracellular] => H+ [cytosol] + Aspartyl-Glutamyl-Tryptophan [cytosol]
   Genes: SLC15A1 or SLC15A2 Closed in the default model.

2989. Transport of AspHisCys, Extracellular (MAR10779)
   H+ [extracellular] + Aspartyl-Histidyl-Cysteine [extracellular] => H+ [cytosol] + Aspartyl-Histidyl-Cysteine [cytosol]
   Genes: SLC15A1 or SLC15A2 Closed in the default model.

2990. Transport of AspHisPro, Extracellular (MAR10780)
   H+ [extracellular] + Aspartyl-Histidyl-Proline [extracellular] => H+ [cytosol] + Aspartyl-Histidyl-Proline [cytosol]
   Genes: SLC15A1 or SLC15A2 Closed in the default model.

2991. Transport of AspLysGlu, Extracellular (MAR10781)
   H+ [extracellular] + Aspartyl-Lysyl-Glutamate [extracellular] => H+ [cytosol] + Aspartyl-Lysyl-Glutamate [cytosol]
   Genes: SLC15A1 or SLC15A2 Closed in the default model.

2992. Transport of AspLysHis, Extracellular (MAR10782)
   H+ [extracellular] + Aspartyl-Lysyl-Histidine [extracellular] => H+ [cytosol] + Aspartyl-Lysyl-Histidine [cytosol]
   Genes: SLC15A1 or SLC15A2 Closed in the default model.

2993. Transport of AspMetAsp, Extracellular (MAR10783)
   H+ [extracellular] + Aspartyl-Methionyl-Aspartate [extracellular] => H+ [cytosol] + Aspartyl-Methionyl-Aspartate [cytosol]
   Genes: SLC15A1 or SLC15A2 Closed in the default model.

2994. Transport of AspProLys, Extracellular (MAR10784)
   H+ [extracellular] + Aspartyl-Prolyl-Lysine [extracellular] => H+ [cytosol] + Aspartyl-Prolyl-Lysine [cytosol]
   Genes: SLC15A1 or SLC15A2 Closed in the default model.

2995. Transport of AspValAsn, Extracellular (MAR10785)
   H+ [extracellular] + Aspartyl-Valyl-Asparagine [extracellular] => H+ [cytosol] + Aspartyl-Valyl-Asparagine [cytosol]
   Genes: SLC15A1 or SLC15A2 Closed in the default model.

2996. Transport of CysAsnMet, Extracellular (MAR10786)
   H+ [extracellular] + Cystyl-Asparaginyl-Methionine [extracellular] => H+ [cytosol] + Cystyl-Asparaginyl-Methionine [cytosol]
   Genes: SLC15A1 or SLC15A2 Closed in the default model.

2997. Transport of CysAspPhe, Extracellular (MAR10787)
   H+ [extracellular] + Cystyl-Aspartyl-Phenylalanine [extracellular] => H+ [cytosol] + Cystyl-Aspartyl-Phenylalanine [cytosol]
   Genes: SLC15A1 or SLC15A2 Closed in the default model.

2998. Transport of CysCys, Extracellular (MAR10788)
   H+ [extracellular] + Cystyl-Cysteine [extracellular] => H+ [cytosol] + Cystyl-Cysteine [cytosol]
   Genes: SLC15A1 or SLC15A2 Closed in the default model.

2999. Transport of CysGlnMet, Extracellular (MAR10789)
   H+ [extracellular] + Cystyl-Glutaminyl-Methionine [extracellular] => H+ [cytosol] + Cystyl-Glutaminyl-Methionine [cytosol]
   Genes: SLC15A1 or SLC15A2 Closed in the default model.

3000. Transport of CysGluHis, Extracellular (MAR10790)
   H+ [extracellular] + Cystyl-Glutamyl-Histidine [extracellular] => H+ [cytosol] + Cystyl-Glutamyl-Histidine [cytosol]
   Genes: SLC15A1 or SLC15A2 Closed in the default model.

3001. Transport of CysGluTrp, Extracellular (MAR10791)
   H+ [extracellular] + Cystyl-Glutamyl-Tryptophan [extracellular] => H+ [cytosol] + Cystyl-Glutamyl-Tryptophan [cytosol]
   Genes: SLC15A1 or SLC15A2 Closed in the default model.

3002. Transport of CysLeuThr, Extracellular (MAR10792)
   H+ [extracellular] + Cystyl-Leucyl-Threonine [extracellular] => H+ [cytosol] + Cystyl-Leucyl-Threonine [cytosol]
   Genes: SLC15A1 or SLC15A2 Closed in the default model.

3003. Transport of CysSerMet, Extracellular (MAR10793)
   H+ [extracellular] + Cystyl-Seryl-Methionine [extracellular] => H+ [cytosol] + Cystyl-Seryl-Methionine [cytosol]
   Genes: SLC15A1 or SLC15A2 Closed in the default model.

3004. Transport of CystyrAsn, Extracellular (MAR10794)
   H+ [extracellular] + Cystyl-Tyrosyl-Asparagine [extracellular] => H+ [cytosol] + Cystyl-Tyrosyl-Asparagine [cytosol]
   Genes: SLC15A1 or SLC15A2 Closed in the default model.

3005. Transport of GlnAsnGln, Extracellular (MAR10795)
   H+ [extracellular] + Glutaminyl-Asparaginyl-Glutamine [extracellular] => H+ [cytosol] + Glutaminyl-Asparaginyl-Glutamine [cytosol]
   Genes: SLC15A1 or SLC15A2 Closed in the default model.

3006. Transport of GlnHisHis, Extracellular (MAR10796)
   H+ [extracellular] + Glutaminyl-Histidyl-Histidine [extracellular] => H+ [cytosol] + Glutaminyl-Histidyl-Histidine [cytosol]
   Genes: SLC15A1 or SLC15A2 Closed in the default model.

3007. Transport of GlnHisLys, Extracellular (MAR10797)
   H+ [extracellular] + Glutaminyl-Histidyl-Lysine [extracellular] => H+ [cytosol] + Glutaminyl-Histidyl-Lysine [cytosol]
   Genes: SLC15A1 or SLC15A2 Closed in the default model.

3008. Transport of GlnLysLys, Extracellular (MAR10798)
   H+ [extracellular] + Glutaminyl-Lysyl-Lysine [extracellular] => H+ [cytosol] + Glutaminyl-Lysyl-Lysine [cytosol]
   Genes: SLC15A1 or SLC15A2 Closed in the default model.

3009. Transport of GlnLysTrp, Extracellular (MAR10799)
   H+ [extracellular] + Glutaminyl-Lysyl-Tryptophan [extracellular] => H+ [cytosol] + Glutaminyl-Lysyl-Tryptophan [cytosol]
   Genes: SLC15A1 or SLC15A2 Closed in the default model.